# Lipoic acid metabolism - Streptococcus dysgalactiae subsp. equisimilis ATCC 12394
KEGG pathway sdg00785
Organism: Streptococcus dysgalactiae subsp. equisimilis ATCC 12394 (Prokaryotes > Bacteria > Bacilli > Streptococcus)
The steps and any description are KEGG's general ones. This genome's genes are matched to them by orthology.
Class: Metabolism > Metabolism of cofactors and vitamins

## Pyruvate oxidation, pyruvate => acetyl-CoA (module M00307, complete in this genome)
(1) Pyruvate + Thiamin diphosphate => 2-(alpha-Hydroxyethyl)thiamine diphosphate. Pyruvate + Thiamin diphosphate <=> 2-(alpha-Hydroxyethyl)thiamine diphosphate + CO2 (R00014, EC 1.2.4.1). Catalysed by pyruvate dehydrogenase E1 component subunit alpha: SDE12394_06540; pyruvate dehydrogenase E1 component subunit beta: SDE12394_06535.
(2) 2-(alpha-Hydroxyethyl)thiamine diphosphate + Enzyme N6-(lipoyl)lysine <=> [Dihydrolipoyllysine-residue acetyltransferase] S-acetyldihydrolipoyllysine + Thiamin diphosphate (R03270, EC 1.2.4.1). Catalysed by pyruvate dehydrogenase E1 component subunit alpha: SDE12394_06540; pyruvate dehydrogenase E1 component subunit beta: SDE12394_06535.
(3) [Dihydrolipoyllysine-residue acetyltransferase] S-acetyldihydrolipoyllysine => Acetyl-CoA + Enzyme N6-(dihydrolipoyl)lysine. Acetyl-CoA + Enzyme N6-(dihydrolipoyl)lysine <=> CoA + [Dihydrolipoyllysine-residue acetyltransferase] S-acetyldihydrolipoyllysine (R02569, EC 2.3.1.12). Catalysed by pyruvate dehydrogenase E2 component (dihydrolipoyllysine-residue acetyltransferase): SDE12394_06530.
- Alternative to steps 1-3: Pyruvate => Acetyl-CoA. Pyruvate + CoA + NAD+ <=> Acetyl-CoA + CO2 + NADH + H+ (R00209, EC 1.2.1.104). Catalysed by pyruvate dehydrogenase E1 component subunit alpha: SDE12394_06540; pyruvate dehydrogenase E1 component subunit beta: SDE12394_06535; dihydrolipoyl dehydrogenase: SDE12394_06520; pyruvate dehydrogenase E2 component (dihydrolipoyllysine-residue acetyltransferase): SDE12394_06530. Alternatively: 2 Reduced ferredoxin + Acetyl-CoA + CO2 + 2 H+ <=> 2 Oxidized ferredoxin + Pyruvate + CoA (R01196, EC 1.2.7.1). Catalysed by pyruvate-ferredoxin/flavodoxin oxidoreductase: SDE12394_09935. Alternatively: Pyruvate + CoA + Oxidized flavodoxin <=> Acetyl-CoA + CO2 + Reduced flavodoxin (R10866, EC 1.2.8.1). Catalysed by pyruvate-ferredoxin/flavodoxin oxidoreductase: SDE12394_09935.
(4) Enzyme N6-(dihydrolipoyl)lysine <=> Enzyme N6-(lipoyl)lysine. Enzyme N6-(dihydrolipoyl)lysine + NAD+ <=> Enzyme N6-(lipoyl)lysine + NADH + H+ (R07618, EC 1.8.1.4). Catalysed by dihydrolipoyl dehydrogenase: SDE12394_06520.

## Further reactions
- Dihydrolipoylprotein => Enzyme N6-(dihydrolipoyl)lysine. Dihydrolipoylprotein + Lipoyl-carrier protein E2 <=> Glycine cleavage system H + Enzyme N6-(dihydrolipoyl)lysine (R12432, EC 2.3.1.204). Catalysed by lipoyl-[GcvH]:protein N-lipoyltransferase: SDE12394_05815.
- Dihydrolipoylprotein <=> Lipoylprotein. Dihydrolipoylprotein + NAD+ <=> Lipoylprotein + NADH + H+ (R03815, EC 1.8.1.4). Catalysed by dihydrolipoyl dehydrogenase: SDE12394_06520.
- (R)-Lipoate => Lipoyl-AMP. ATP + (R)-Lipoate <=> Diphosphate + Lipoyl-AMP (R07770, EC 6.3.1.20). Catalysed by lipoate---protein ligase: SDE12394_06505, SDE12394_05790.
- Octanoic acid => [Lipoyl-carrier protein E2]-N6-octanoyl-L-lysine. ATP + Octanoic acid + Lipoyl-carrier protein E2 <=> [Lipoyl-carrier protein E2]-N6-octanoyl-L-lysine + AMP + Diphosphate (R12429, EC 6.3.1.20). Catalysed by lipoate---protein ligase: SDE12394_06505, SDE12394_05790.
- (R)-Lipoate => Lipoylprotein. ATP + (R)-Lipoate + Glycine cleavage system H <=> Lipoylprotein + AMP + Diphosphate (R12433, EC 6.3.1.20). Catalysed by lipoate---protein ligase: SDE12394_06505, SDE12394_05790.
- Dihydrolipoate => Dihydrolipoyl-AMP. ATP + Dihydrolipoate <=> Dihydrolipoyl-AMP + Diphosphate (R12434). Catalysed by lipoate---protein ligase: SDE12394_06505, SDE12394_05790.
- (R)-Lipoate => Enzyme N6-(lipoyl)lysine. ATP + (R)-Lipoate + Lipoyl-carrier protein E2 <=> Enzyme N6-(lipoyl)lysine + AMP + Diphosphate (R12449, EC 6.3.1.20). Catalysed by lipoate---protein ligase: SDE12394_06505, SDE12394_05790.

## Modules complete in this genome
- Pyruvate oxidation, pyruvate => acetyl-CoA (M00307)
